De Novo Triacylglycerol Biosynthesis TG(21:0/22:0/19:0) (PW160085)

Organism: Bos taurus
Category: Metabolic
Propagated by homology from PW027350

Reactions among these elements
1. Dihydroxyacetone phosphate + NADH => Glycerol 3-phosphate + NAD; enzyme: Glycerol-3-phosphate dehydrogenase [NAD(+)], cytoplasmic (GPD1)
2. Heneicosanoyl-CoA + Glycerol 3-phosphate => Coenzyme A + LysoPA(21:0/0:0); enzyme: Glycerol-3-phosphate acyltransferase (GNPAT)
3. LysoPA(21:0/0:0) + Docosanoyl-CoA => Coenzyme A + PA(21:0/22:0); enzyme: 1-Acyl-sn-glycerol-3-phosphate acyltransferase (AGPAT1)
4. PA(21:0/22:0) + Water => DG(21:0/22:0/0:0) + Phosphate; enzyme: Phosphatidate phosphatase
5. DG(21:0/22:0/0:0) + Nonadecanoyl-CoA => TG(21:0/22:0/19:0) + Coenzyme A; enzyme: Diacylglycerol O-acyltransferase

Proteins
Glycerol-3-phosphate dehydrogenase [NAD(+)], cytoplasmic (GPD1, Q5EA88)

Metabolites
Coenzyme A; DG(21:0/22:0/0:0); Dihydroxyacetone phosphate; Docosanoyl-CoA; Glycerol 3-phosphate; Heneicosanoyl-CoA; Hydrogen Ion; LysoPA(21:0/0:0); NAD; NADH; Nonadecanoyl-CoA; PA(21:0/22:0); Phosphate; TG(21:0/22:0/19:0); Water

Summary
A triglyceride (TG, triacylglycerol, TAG, or triacylglyceride) is an ester derived from glycerol and three fatty acids. Triglycerides are the main constituents of body fat in humans and other animals, as well as vegetable fat. They are also present in the blood to enable the bidirectional transference of adipose fat and blood glucose from the liver, and are a major component of human skin oils. (Wikipedia) De novo biosynthesis of triglycerides is also known as the phosphatidic acid pathway, and it is mainly associated with the liver and adipose tissue. All membrane-localized enzymes are coloured dark green in the image. First, dihydroxyacetone phosphate (or glycerone phosphate) from glycolysis is used by the cytosolic enzyme glycerol-3-phosphate dehydrogenase [NAD(+)] to synthesize sn-glycerol 3-phosphate. Second, the mitochondrial outer membrane enzyme glycerol-3-phosphate acyltransferase esterifies an acyl-group to the sn-1 position of sn-glycerol 3-phosphate to form 1-acyl-sn-glycerol 3-phosphate (lysophosphatidic acid or LPA). The next three steps are localized to the endoplasmic reticulum membrane. The enzyme 1-acyl-sn-glycerol-3-phosphate acyltransferase converts LPA into phosphatidic acid (1,2-diacyl-sn-glycerol 3-phosphate) by esterifying an acyl-group to the sn-2 position of the glycerol backbone. Next, magnesium-dependent phosphatidate phosphatase catalyzes the conversion of phosphatidic acid into diacylglycerol. Last, the enzyme diacylglycerol O-acyltransferase synthesizes triacylglycerol from diacylglycerol and a fatty acyl-CoA.